Model Exported from COBRA Toolbox (emilpaulitz/PCM): MetaCyc:glucose and glucose-1-phosphate degradation
Organism: an organism or community that the file does not name
4 reactions and 11 genes.

1. ATP:D-glucose 6-phosphotransferase (R00299), EC 2.7.1.1, 2.7.1.2
   Adenosine 5-triphosphate + Glucose + H+, proton => Adenosine 5-diphosphate + D-Glucose 6-phosphate  (chloroplast)
   Genes: LOC121969747 or LOC121974874 or LOC122042795 or LOC122047312

2. alpha-D-glucose 1,6-phosphomutase (R08639), EC 5.4.2.2
   2 H+, proton + Glucose 1-phosphate <=> D-Glucose 6-phosphate  (chloroplast)
   Genes: LOC122007892 or LOC122007905 or lcl_NC_056000.1_prot_XP_042419361.1_1701 or lcl_NC_056000.1_prot_XP_042419378.1_1705 or lcl_NC_056001.1_prot_XP_042426646.1_1618

3. Phosphoglucomutase (PGM_h), EC 5.4.2.2
   beta-D-glucose 6-phosphate <=> Glucose 1-phosphate  (chloroplast)
   Genes: LOC122007892 or LOC122007905 or lcl_NC_055998.1_prot_XP_042413317.1_2969 or lcl_NC_055999.1_prot_XP_042418003.1_3064 or lcl_NC_056000.1_prot_XP_042419361.1_1701 or lcl_NC_056000.1_prot_XP_042419378.1_1705 or lcl_NC_056001.1_prot_XP_042426646.1_1618

4. D-glucono-1,5-lactone lactonohydrolase (R01519), EC 3.1.1.17
   H2O, water + D-Glucono-1,5-lactone => D-Gluconic acid  (chloroplast)
   Note: Evidence and GPR from Uniprot or BRENDA